Pathway: Pantothenate and CoA biosynthesis - Rickettsia prowazekii NMRC Madrid E
KEGG pathway rpn00770
Organism: Rickettsia prowazekii NMRC Madrid E (Prokaryotes > Bacteria > Alphaproteobacteria > Rickettsia)
Projected from a reference pathway through KEGG orthologs, so not all of it need apply to this organism.
Class: Metabolism > Metabolism of cofactors and vitamins

Reactions
L-Valine <=> 3-Methyl-2-oxobutanoic acid. L-Valine + 2-Oxoglutarate <=> 3-Methyl-2-oxobutanoic acid + L-Glutamate (R01214, EC 2.6.1.42). Catalysed by branched-chain amino acid aminotransferase: H374_6430.
Dephospho-CoA => CoA. ATP + Dephospho-CoA <=> ADP + CoA (R00130, EC 2.7.1.24). Catalysed by dephospho-CoA kinase: H374_3160.
CoA + Apo-[acyl-carrier protein] => Acyl-carrier protein + Adenosine 3',5'-bisphosphate. CoA + Apo-[acyl-carrier protein] <=> Adenosine 3',5'-bisphosphate + Acyl-carrier protein (R01625, EC 2.7.8.7). Catalysed by holo-[acyl-carrier protein] synthase: H374_4840.
